A KEGG organism pathway
Organism: Polaribacter cellanae (Prokaryotes > Bacteria > Bacteroidota > Polaribacter)
Genes are placed on KEGG's reference pathway by orthology. The organism may not use every step.
Only part of this genome's gene assignments is listed here. (part 1 of 6)

Reaction sequence 1
(1) Acetyl-[acyl-carrier protein] + Malonyl-[acyl-carrier protein] <=> Acetoacetyl-[acp]. Acetyl-[acyl-carrier protein] + Malonyl-[acyl-carrier protein] <=> Acetoacetyl-[acp] + CO2 + Acyl-carrier protein (R04355, EC 2.3.1.179, 2.3.1.41). Catalysed by 3-oxoacyl-[acyl-carrier-protein] synthase I: J3359_11200; 3-oxoacyl-[acyl-carrier-protein] synthase II: fabF (J3359_12050).
(2) Acetoacetyl-[acp] <=> (3R)-3-Hydroxybutanoyl-[acyl-carrier protein]. (3R)-3-Hydroxybutanoyl-[acyl-carrier protein] + NADP+ <=> Acetoacetyl-[acp] + NADPH + H+ (R04533, EC 1.1.1.100). Catalysed by 3-oxoacyl-[acyl-carrier protein] reductase: fabG (J3359_02935), J3359_06205, J3359_17575.
(3) (3R)-3-Hydroxybutanoyl-[acyl-carrier protein] <=> But-2-enoyl-[acyl-carrier protein]. (3R)-3-Hydroxybutanoyl-[acyl-carrier protein] <=> But-2-enoyl-[acyl-carrier protein] + H2O (R04428, EC 4.2.1.59). Catalysed by 3-hydroxyacyl-[acyl-carrier-protein] dehydratase: J3359_11195, J3359_13340; UDP-3-O-[3-hydroxymyristoyl] N-acetylglucosamine deacetylase / 3-hydroxyacyl-[acyl-carrier-protein] dehydratase: J3359_02970.
(4) But-2-enoyl-[acyl-carrier protein] <=> Butyryl-[acp]. Butyryl-[acp] + NAD+ <=> But-2-enoyl-[acyl-carrier protein] + NADH + H+ (R04429, EC 1.3.1.9). Catalysed by enoyl-[acyl-carrier protein] reductase I: J3359_16815; enoyl-[acyl-carrier protein] reductase / trans-2-enoyl-CoA reductase (NAD+): J3359_00105; enoyl-[acyl-carrier protein] reductase II: J3359_04165. Alternatively: Butyryl-[acp] + NADP+ <=> But-2-enoyl-[acyl-carrier protein] + NADPH + H+ (R04430, EC 1.3.1.10). Catalysed by enoyl-[acyl-carrier protein] reductase I: J3359_16815.
(5) Butyryl-[acp] + Malonyl-[acyl-carrier protein] <=> 3-Oxohexanoyl-[acp]. Butyryl-[acp] + Malonyl-[acyl-carrier protein] <=> 3-Oxohexanoyl-[acp] + CO2 + Acyl-carrier protein (R04952, EC 2.3.1.179, 2.3.1.41). Catalysed by 3-oxoacyl-[acyl-carrier-protein] synthase I: J3359_11200; 3-oxoacyl-[acyl-carrier-protein] synthase II: fabF.
(6) 3-Oxohexanoyl-[acp] <=> (3R)-3-Hydroxyhexanoyl-[acyl-carrier protein]. (3R)-3-Hydroxyhexanoyl-[acyl-carrier protein] + NADP+ <=> 3-Oxohexanoyl-[acp] + NADPH + H+ (R04953, EC 1.1.1.100). Catalysed by 3-oxoacyl-[acyl-carrier protein] reductase: fabG, J3359_06205, J3359_17575.
(7) (3R)-3-Hydroxyhexanoyl-[acyl-carrier protein] <=> trans-Hex-2-enoyl-[acp]. (3R)-3-Hydroxyhexanoyl-[acyl-carrier protein] <=> trans-Hex-2-enoyl-[acp] + H2O (R04954, EC 4.2.1.59). Catalysed by 3-hydroxyacyl-[acyl-carrier-protein] dehydratase: J3359_11195, J3359_13340; UDP-3-O-[3-hydroxymyristoyl] N-acetylglucosamine deacetylase / 3-hydroxyacyl-[acyl-carrier-protein] dehydratase: J3359_02970.
(8) trans-Hex-2-enoyl-[acp] <=> Hexanoyl-[acp]. Hexanoyl-[acp] + NAD+ <=> trans-Hex-2-enoyl-[acp] + NADH + H+ (R04955, EC 1.3.1.9). Catalysed by enoyl-[acyl-carrier protein] reductase I: J3359_16815; enoyl-[acyl-carrier protein] reductase / trans-2-enoyl-CoA reductase (NAD+): J3359_00105; enoyl-[acyl-carrier protein] reductase II: J3359_04165. Alternatively: Hexanoyl-[acp] + NADP+ <=> trans-Hex-2-enoyl-[acp] + NADPH + H+ (R04956, EC 1.3.1.10). Catalysed by enoyl-[acyl-carrier protein] reductase I: J3359_16815.
(9) Hexanoyl-[acp] + Malonyl-[acyl-carrier protein] <=> 3-Oxooctanoyl-[acp]. Hexanoyl-[acp] + Malonyl-[acyl-carrier protein] <=> 3-Oxooctanoyl-[acp] + CO2 + Acyl-carrier protein (R04957, EC 2.3.1.179, 2.3.1.41). Catalysed by 3-oxoacyl-[acyl-carrier-protein] synthase I: J3359_11200; 3-oxoacyl-[acyl-carrier-protein] synthase II: fabF.
(10) 3-Oxooctanoyl-[acp] <=> (3R)-3-Hydroxyoctanoyl-[acyl-carrier protein]. (3R)-3-Hydroxyoctanoyl-[acyl-carrier protein] + NADP+ <=> 3-Oxooctanoyl-[acp] + NADPH + H+ (R04536, EC 1.1.1.100). Catalysed by 3-oxoacyl-[acyl-carrier protein] reductase: fabG, J3359_06205, J3359_17575.
(11) (3R)-3-Hydroxyoctanoyl-[acyl-carrier protein] <=> trans-Oct-2-enoyl-[acp]. (3R)-3-Hydroxyoctanoyl-[acyl-carrier protein] <=> trans-Oct-2-enoyl-[acp] + H2O (R04537, EC 4.2.1.59). Catalysed by 3-hydroxyacyl-[acyl-carrier-protein] dehydratase: J3359_11195, J3359_13340; UDP-3-O-[3-hydroxymyristoyl] N-acetylglucosamine deacetylase / 3-hydroxyacyl-[acyl-carrier-protein] dehydratase: J3359_02970.
(12) trans-Oct-2-enoyl-[acp] <=> Octanoyl-[acp]. Octanoyl-[acp] + NAD+ <=> trans-Oct-2-enoyl-[acp] + NADH + H+ (R04958, EC 1.3.1.9). Catalysed by enoyl-[acyl-carrier protein] reductase I: J3359_16815; enoyl-[acyl-carrier protein] reductase / trans-2-enoyl-CoA reductase (NAD+): J3359_00105; enoyl-[acyl-carrier protein] reductase II: J3359_04165. Alternatively: Octanoyl-[acp] + NADP+ <=> trans-Oct-2-enoyl-[acp] + NADPH + H+ (R04959, EC 1.3.1.10). Catalysed by enoyl-[acyl-carrier protein] reductase I: J3359_16815.
(13) Octanoyl-[acp] + Malonyl-[acyl-carrier protein] <=> 3-Oxodecanoyl-[acp]. Octanoyl-[acp] + Malonyl-[acyl-carrier protein] <=> 3-Oxodecanoyl-[acp] + CO2 + Acyl-carrier protein (R04960, EC 2.3.1.179, 2.3.1.41). Catalysed by 3-oxoacyl-[acyl-carrier-protein] synthase I: J3359_11200; 3-oxoacyl-[acyl-carrier-protein] synthase II: fabF.
(14) 3-Oxodecanoyl-[acp] <=> (3R)-3-Hydroxydecanoyl-[acyl-carrier protein]. (3R)-3-Hydroxydecanoyl-[acyl-carrier protein] + NADP+ <=> 3-Oxodecanoyl-[acp] + NADPH (R04534, EC 1.1.1.100). Catalysed by 3-oxoacyl-[acyl-carrier protein] reductase: fabG, J3359_06205, J3359_17575.
(15) (3R)-3-Hydroxydecanoyl-[acyl-carrier protein] <=> trans-Dec-2-enoyl-[acp]. (3R)-3-Hydroxydecanoyl-[acyl-carrier protein] <=> trans-Dec-2-enoyl-[acp] + H2O (R04535, EC 4.2.1.59). Catalysed by 3-hydroxyacyl-[acyl-carrier-protein] dehydratase: J3359_11195, J3359_13340; UDP-3-O-[3-hydroxymyristoyl] N-acetylglucosamine deacetylase / 3-hydroxyacyl-[acyl-carrier-protein] dehydratase: J3359_02970.
(16) trans-Dec-2-enoyl-[acp] <=> Decanoyl-[acp]. Decanoyl-[acp] + NAD+ <=> trans-Dec-2-enoyl-[acp] + NADH + H+ (R04961, EC 1.3.1.9). Catalysed by enoyl-[acyl-carrier protein] reductase I: J3359_16815; enoyl-[acyl-carrier protein] reductase / trans-2-enoyl-CoA reductase (NAD+): J3359_00105; enoyl-[acyl-carrier protein] reductase II: J3359_04165. Alternatively: Decanoyl-[acp] + NADP+ <=> trans-Dec-2-enoyl-[acp] + NADPH + H+ (R04962, EC 1.3.1.10). Catalysed by enoyl-[acyl-carrier protein] reductase I: J3359_16815.
(17) Decanoyl-[acp] + Malonyl-[acyl-carrier protein] <=> 3-Oxododecanoyl-[acp]. Decanoyl-[acp] + Malonyl-[acyl-carrier protein] <=> 3-Oxododecanoyl-[acp] + CO2 + Acyl-carrier protein (R04963, EC 2.3.1.179, 2.3.1.41). Catalysed by 3-oxoacyl-[acyl-carrier-protein] synthase I: J3359_11200; 3-oxoacyl-[acyl-carrier-protein] synthase II: fabF.
(18) 3-Oxododecanoyl-[acp] <=> (3R)-3-Hydroxydodecanoyl-[acyl-carrier protein]. (3R)-3-Hydroxydodecanoyl-[acyl-carrier protein] + NADP+ <=> 3-Oxododecanoyl-[acp] + NADPH + H+ (R04964, EC 1.1.1.100). Catalysed by 3-oxoacyl-[acyl-carrier protein] reductase: fabG, J3359_06205, J3359_17575.
(19) (3R)-3-Hydroxydodecanoyl-[acyl-carrier protein] <=> trans-Dodec-2-enoyl-[acp]. (3R)-3-Hydroxydodecanoyl-[acyl-carrier protein] <=> trans-Dodec-2-enoyl-[acp] + H2O (R04965, EC 4.2.1.59). Catalysed by 3-hydroxyacyl-[acyl-carrier-protein] dehydratase: J3359_11195, J3359_13340; UDP-3-O-[3-hydroxymyristoyl] N-acetylglucosamine deacetylase / 3-hydroxyacyl-[acyl-carrier-protein] dehydratase: J3359_02970.
(20) trans-Dodec-2-enoyl-[acp] <=> Dodecanoyl-[acyl-carrier protein]. Dodecanoyl-[acyl-carrier protein] + NAD+ <=> trans-Dodec-2-enoyl-[acp] + NADH + H+ (R04724, EC 1.3.1.9). Catalysed by enoyl-[acyl-carrier protein] reductase I: J3359_16815; enoyl-[acyl-carrier protein] reductase / trans-2-enoyl-CoA reductase (NAD+): J3359_00105; enoyl-[acyl-carrier protein] reductase II: J3359_04165. Alternatively: Dodecanoyl-[acyl-carrier protein] + NADP+ <=> trans-Dodec-2-enoyl-[acp] + NADPH + H+ (R04725, EC 1.3.1.10). Catalysed by enoyl-[acyl-carrier protein] reductase I: J3359_16815.
(21) Dodecanoyl-[acyl-carrier protein] + Malonyl-[acyl-carrier protein] <=> 3-Oxotetradecanoyl-[acp]. Dodecanoyl-[acyl-carrier protein] + Malonyl-[acyl-carrier protein] <=> 3-Oxotetradecanoyl-[acp] + CO2 + Acyl-carrier protein (R04726, EC 2.3.1.179, 2.3.1.41). Catalysed by 3-oxoacyl-[acyl-carrier-protein] synthase I: J3359_11200; 3-oxoacyl-[acyl-carrier-protein] synthase II: fabF.
(22) 3-Oxotetradecanoyl-[acp] <=> (3R)-3-Hydroxytetradecanoyl-[acyl-carrier protein]. (3R)-3-Hydroxytetradecanoyl-[acyl-carrier protein] + NADP+ <=> 3-Oxotetradecanoyl-[acp] + NADPH + H+ (R04566, EC 1.1.1.100). Catalysed by 3-oxoacyl-[acyl-carrier protein] reductase: fabG, J3359_06205, J3359_17575.
(23) (3R)-3-Hydroxytetradecanoyl-[acyl-carrier protein] <=> trans-Tetradec-2-enoyl-[acp]. (3R)-3-Hydroxytetradecanoyl-[acyl-carrier protein] <=> trans-Tetradec-2-enoyl-[acp] + H2O (R04568, EC 4.2.1.59). Catalysed by 3-hydroxyacyl-[acyl-carrier-protein] dehydratase: J3359_11195, J3359_13340; UDP-3-O-[3-hydroxymyristoyl] N-acetylglucosamine deacetylase / 3-hydroxyacyl-[acyl-carrier-protein] dehydratase: J3359_02970.
(24) trans-Tetradec-2-enoyl-[acp] <=> Tetradecanoyl-[acp]. Tetradecanoyl-[acp] + NAD+ <=> trans-Tetradec-2-enoyl-[acp] + NADH + H+ (R04966, EC 1.3.1.9). Catalysed by enoyl-[acyl-carrier protein] reductase I: J3359_16815; enoyl-[acyl-carrier protein] reductase / trans-2-enoyl-CoA reductase (NAD+): J3359_00105; enoyl-[acyl-carrier protein] reductase II: J3359_04165. Alternatively: Tetradecanoyl-[acp] + NADP+ <=> trans-Tetradec-2-enoyl-[acp] + NADPH + H+ (R04967, EC 1.3.1.10). Catalysed by enoyl-[acyl-carrier protein] reductase I: J3359_16815.
(25) Tetradecanoyl-[acp] + Malonyl-[acyl-carrier protein] <=> 3-Oxohexadecanoyl-[acp]. Tetradecanoyl-[acp] + Malonyl-[acyl-carrier protein] <=> 3-Oxohexadecanoyl-[acp] + CO2 + Acyl-carrier protein (R04968, EC 2.3.1.179, 2.3.1.41). Catalysed by 3-oxoacyl-[acyl-carrier-protein] synthase I: J3359_11200; 3-oxoacyl-[acyl-carrier-protein] synthase II: fabF.
(26) 3-Oxohexadecanoyl-[acp] <=> (3R)-3-Hydroxypalmitoyl-[acyl-carrier protein]. (3R)-3-Hydroxypalmitoyl-[acyl-carrier protein] + NADP+ <=> 3-Oxohexadecanoyl-[acp] + NADPH + H+ (R04543, EC 1.1.1.100). Catalysed by 3-oxoacyl-[acyl-carrier protein] reductase: fabG, J3359_06205, J3359_17575.
(27) (3R)-3-Hydroxypalmitoyl-[acyl-carrier protein] <=> trans-Hexadec-2-enoyl-[acp]. (3R)-3-Hydroxypalmitoyl-[acyl-carrier protein] <=> trans-Hexadec-2-enoyl-[acp] + H2O (R04544, EC 4.2.1.59). Catalysed by 3-hydroxyacyl-[acyl-carrier-protein] dehydratase: J3359_11195, J3359_13340; UDP-3-O-[3-hydroxymyristoyl] N-acetylglucosamine deacetylase / 3-hydroxyacyl-[acyl-carrier-protein] dehydratase: J3359_02970.
(28) trans-Hexadec-2-enoyl-[acp] <=> Hexadecanoyl-[acp]. Hexadecanoyl-[acp] + NAD+ <=> trans-Hexadec-2-enoyl-[acp] + NADH + H+ (R04969, EC 1.3.1.9). Catalysed by enoyl-[acyl-carrier protein] reductase I: J3359_16815; enoyl-[acyl-carrier protein] reductase / trans-2-enoyl-CoA reductase (NAD+): J3359_00105; enoyl-[acyl-carrier protein] reductase II: J3359_04165. Alternatively: Hexadecanoyl-[acp] + NADP+ <=> trans-Hexadec-2-enoyl-[acp] + NADPH + H+ (R04970, EC 1.3.1.10). Catalysed by enoyl-[acyl-carrier protein] reductase I: J3359_16815.

Reaction sequence 2
(1) Acetyl-CoA + Oxaloacetate <=> Citrate. Citrate + CoA <=> Acetyl-CoA + H2O + Oxaloacetate (R00351, EC 2.3.3.1). Catalysed by citrate synthase: J3359_06630.
(2) Citrate <=> Isocitrate. Citrate <=> cis-Aconitate + H2O (R01325, EC 4.2.1.3). Catalysed by aconitate hydratase A / 2-methylisocitrate dehydratase: J3359_02660. Then: Isocitrate <=> cis-Aconitate + H2O (R01900, EC 4.2.1.3). Catalysed by aconitate hydratase A / 2-methylisocitrate dehydratase: J3359_02660. Alternatively: Citrate <=> Isocitrate (R01324, EC 4.2.1.3). Catalysed by aconitate hydratase A / 2-methylisocitrate dehydratase: J3359_02660.
(3) Isocitrate <=> 2-Oxoglutarate. Isocitrate + NADP+ <=> Oxalosuccinate + NADPH + H+ (R01899, EC 1.1.1.42). Catalysed by isocitrate dehydrogenase: J3359_18160. Then: Oxalosuccinate <=> 2-Oxoglutarate + CO2 (R00268, EC 1.1.1.42). Catalysed by isocitrate dehydrogenase: J3359_18160. Alternatively: Isocitrate + NADP+ <=> 2-Oxoglutarate + CO2 + NADPH + H+ (R00267, EC 1.1.1.42). Catalysed by isocitrate dehydrogenase: J3359_18160.
(4) 2-Oxoglutarate + Enzyme N6-(lipoyl)lysine => [Dihydrolipoyllysine-residue succinyltransferase] S-succinyldihydrolipoyllysine. 2-Oxoglutarate + Thiamin diphosphate <=> 3-Carboxy-1-hydroxypropyl-ThPP + CO2 (R00621, EC 1.2.4.2). Catalysed by 2-oxoglutarate dehydrogenase E1 component: J3359_13155. Then: 3-Carboxy-1-hydroxypropyl-ThPP + Enzyme N6-(lipoyl)lysine <=> [Dihydrolipoyllysine-residue succinyltransferase] S-succinyldihydrolipoyllysine + Thiamin diphosphate (R03316, EC 1.2.4.2). Catalysed by 2-oxoglutarate dehydrogenase E1 component: J3359_13155. Alternatively: 2-Oxoglutarate + Enzyme N6-(lipoyl)lysine <=> [Dihydrolipoyllysine-residue succinyltransferase] S-succinyldihydrolipoyllysine + CO2 (R01700, EC 1.2.4.2). Catalysed by 2-oxoglutarate dehydrogenase E1 component: J3359_13155.
(5) [Dihydrolipoyllysine-residue succinyltransferase] S-succinyldihydrolipoyllysine => Succinyl-CoA + Enzyme N6-(dihydrolipoyl)lysine. Succinyl-CoA + Enzyme N6-(dihydrolipoyl)lysine <=> CoA + [Dihydrolipoyllysine-residue succinyltransferase] S-succinyldihydrolipoyllysine (R02570, EC 2.3.1.61). Catalysed by 2-oxoglutarate dehydrogenase E2 component (dihydrolipoamide succinyltransferase): J3359_00415, odhB (J3359_13150).
(6) Enzyme N6-(dihydrolipoyl)lysine <=> Enzyme N6-(lipoyl)lysine. Enzyme N6-(dihydrolipoyl)lysine + NAD+ <=> Enzyme N6-(lipoyl)lysine + NADH + H+ (R07618, EC 1.8.1.4). Catalysed by dihydrolipoyl dehydrogenase: lpdA (J3359_04885), lpdA (J3359_14340).
(7) Succinyl-CoA <=> Succinate. ATP + Succinate + CoA <=> ADP + Orthophosphate + Succinyl-CoA (R00405, EC 6.2.1.5). Catalysed by succinyl-CoA synthetase alpha subunit: sucD (J3359_02950); succinyl-CoA synthetase beta subunit: sucC (J3359_01335).
(8) Succinate <=> Fumarate. Quinone + Succinate <=> Hydroquinone + Fumarate (R02164, EC 1.3.5.1). Catalysed by succinate dehydrogenase flavoprotein subunit: J3359_11960; succinate dehydrogenase iron-sulfur subunit: J3359_11955; succinate dehydrogenase cytochrome b subunit: J3359_11965.
(9) Fumarate <=> (S)-Malate. (S)-Malate <=> Fumarate + H2O (R01082, EC 4.2.1.2). Catalysed by fumarate hydratase, class II: fumC (J3359_01725).
(10) (S)-Malate <=> Oxaloacetate. (S)-Malate + NAD+ <=> Oxaloacetate + NADH + H+ (R00342, EC 1.1.1.37). Catalysed by malate dehydrogenase: mdh (J3359_15345).

Reaction sequence 3
(1) Pyruvate <=> (S)-2-Acetolactate. (S)-2-Acetolactate + CO2 <=> 2 Pyruvate (R00226, EC 2.2.1.6). Catalysed by acetolactate synthase I/II/III large subunit: ilvB (J3359_12605); acetolactate synthase I/III small subunit: ilvN (J3359_12610).
(2) (S)-2-Acetolactate <=> 3-Hydroxy-3-methyl-2-oxobutanoic acid (R05071, EC 1.1.1.86). Catalysed by ketol-acid reductoisomerase: ilvC (J3359_12615).
(3) 3-Hydroxy-3-methyl-2-oxobutanoic acid => (R)-2,3-Dihydroxy-3-methylbutanoate. (R)-2,3-Dihydroxy-3-methylbutanoate + NADP+ <=> 3-Hydroxy-3-methyl-2-oxobutanoic acid + NADPH + H+ (R04440, EC 1.1.1.86). Catalysed by ketol-acid reductoisomerase: ilvC.
Alternative to steps 2-3: (S)-2-Acetolactate => (R)-2,3-Dihydroxy-3-methylbutanoate. (R)-2,3-Dihydroxy-3-methylbutanoate + NADP+ <=> (S)-2-Acetolactate + NADPH + H+ (R04439, EC 1.1.1.86). Catalysed by ketol-acid reductoisomerase: ilvC.
(4) (R)-2,3-Dihydroxy-3-methylbutanoate <=> 3-Methyl-2-oxobutanoic acid. (R)-2,3-Dihydroxy-3-methylbutanoate <=> 3-Methyl-2-oxobutanoic acid + H2O (R04441, EC 4.2.1.9). Catalysed by dihydroxy-acid dehydratase: ilvD (J3359_12600).
(5) 3-Methyl-2-oxobutanoic acid <=> L-Valine. L-Valine + 2-Oxoglutarate <=> 3-Methyl-2-oxobutanoic acid + L-Glutamate (R01214, EC 2.6.1.42). Catalysed by branched-chain amino acid aminotransferase: J3359_00845, J3359_14680.
(6) New starting compound: 2-Oxobutanoate <=> (S)-2-Aceto-2-hydroxybutanoate. Pyruvate + 2-Oxobutanoate <=> (S)-2-Aceto-2-hydroxybutanoate + CO2 (R08648, EC 2.2.1.6). Catalysed by acetolactate synthase I/II/III large subunit: ilvB; acetolactate synthase I/III small subunit: ilvN.
(7) (S)-2-Aceto-2-hydroxybutanoate <=> (R)-3-Hydroxy-3-methyl-2-oxopentanoate (R05069, EC 1.1.1.86). Catalysed by ketol-acid reductoisomerase: ilvC.
(8) (R)-3-Hydroxy-3-methyl-2-oxopentanoate => (R)-2,3-Dihydroxy-3-methylpentanoate. (R)-2,3-Dihydroxy-3-methylpentanoate + NADP+ <=> (R)-3-Hydroxy-3-methyl-2-oxopentanoate + NADPH + H+ (R05068, EC 1.1.1.86). Catalysed by ketol-acid reductoisomerase: ilvC.
(9) (R)-2,3-Dihydroxy-3-methylpentanoate <=> (S)-3-Methyl-2-oxopentanoic acid. (R)-2,3-Dihydroxy-3-methylpentanoate <=> (S)-3-Methyl-2-oxopentanoic acid + H2O (R05070, EC 4.2.1.9). Catalysed by dihydroxy-acid dehydratase: ilvD.
(10) (S)-3-Methyl-2-oxopentanoic acid <=> L-Isoleucine. L-Isoleucine + 2-Oxoglutarate <=> (S)-3-Methyl-2-oxopentanoic acid + L-Glutamate (R02199, EC 2.6.1.42). Catalysed by branched-chain amino acid aminotransferase: J3359_00845, J3359_14680.

Reaction sequence 4
(1) 5-Phospho-alpha-D-ribose 1-diphosphate + L-Glutamine <=> 5-Phosphoribosylamine. 5-Phosphoribosylamine + Diphosphate + L-Glutamate <=> L-Glutamine + 5-Phospho-alpha-D-ribose 1-diphosphate + H2O (R01072, EC 2.4.2.14). Catalysed by amidophosphoribosyltransferase: J3359_07135.
(2) 5-Phosphoribosylamine <=> 5'-Phosphoribosylglycinamide. ATP + 5-Phosphoribosylamine + Glycine <=> ADP + Orthophosphate + 5'-Phosphoribosylglycinamide (R04144, EC 6.3.4.13). Catalysed by phosphoribosylamine---glycine ligase: purD (J3359_11810).
(3) 5'-Phosphoribosylglycinamide <=> 5'-Phosphoribosyl-N-formylglycinamide. 10-Formyltetrahydrofolate + 5'-Phosphoribosylglycinamide <=> Tetrahydrofolate + 5'-Phosphoribosyl-N-formylglycinamide (R04325, EC 2.1.2.2). Catalysed by phosphoribosylglycinamide formyltransferase 1: J3359_12040.
(4) 5'-Phosphoribosyl-N-formylglycinamide <=> 2-(Formamido)-N1-(5'-phosphoribosyl)acetamidine. ATP + 5'-Phosphoribosyl-N-formylglycinamide + L-Glutamine + H2O <=> ADP + Orthophosphate + 2-(Formamido)-N1-(5'-phosphoribosyl)acetamidine + L-Glutamate (R04463, EC 6.3.5.3). Catalysed by phosphoribosylformylglycinamidine synthase: purL (J3359_01625).
(5) 2-(Formamido)-N1-(5'-phosphoribosyl)acetamidine <=> Aminoimidazole ribotide. ATP + 2-(Formamido)-N1-(5'-phosphoribosyl)acetamidine <=> ADP + Orthophosphate + Aminoimidazole ribotide (R04208, EC 6.3.3.1). Catalysed by phosphoribosylformylglycinamidine cyclo-ligase: J3359_05640.
(6) Aminoimidazole ribotide <=> 5-Carboxyamino-1-(5-phospho-D-ribosyl)imidazole. ATP + Aminoimidazole ribotide + HCO3- <=> ADP + Orthophosphate + 5-Carboxyamino-1-(5-phospho-D-ribosyl)imidazole (R07404, EC 6.3.4.18). Catalysed by 5-(carboxyamino)imidazole ribonucleotide synthase: J3359_14475.
(7) 5-Carboxyamino-1-(5-phospho-D-ribosyl)imidazole <=> 1-(5-Phospho-D-ribosyl)-5-amino-4-imidazolecarboxylate (R07405, EC 5.4.99.18). Catalysed by 5-(carboxyamino)imidazole ribonucleotide mutase: purE (J3359_14465).
(8) 1-(5-Phospho-D-ribosyl)-5-amino-4-imidazolecarboxylate <=> 1-(5'-Phosphoribosyl)-5-amino-4-(N-succinocarboxamide)-imidazole. ATP + 1-(5-Phospho-D-ribosyl)-5-amino-4-imidazolecarboxylate + L-Aspartate <=> ADP + Orthophosphate + 1-(5'-Phosphoribosyl)-5-amino-4-(N-succinocarboxamide)-imidazole (R04591, EC 6.3.2.6). Catalysed by phosphoribosylaminoimidazole-succinocarboxamide synthase: J3359_00100.
(9) 1-(5'-Phosphoribosyl)-5-amino-4-(N-succinocarboxamide)-imidazole <=> 1-(5'-Phosphoribosyl)-5-amino-4-imidazolecarboxamide. 1-(5'-Phosphoribosyl)-5-amino-4-(N-succinocarboxamide)-imidazole <=> Fumarate + 1-(5'-Phosphoribosyl)-5-amino-4-imidazolecarboxamide (R04559, EC 4.3.2.2). Catalysed by adenylosuccinate lyase: purB (J3359_04190).
(10) 1-(5'-Phosphoribosyl)-5-amino-4-imidazolecarboxamide <=> 1-(5'-Phosphoribosyl)-5-formamido-4-imidazolecarboxamide. 10-Formyltetrahydrofolate + 1-(5'-Phosphoribosyl)-5-amino-4-imidazolecarboxamide <=> Tetrahydrofolate + 1-(5'-Phosphoribosyl)-5-formamido-4-imidazolecarboxamide (R04560, EC 2.1.2.3). Catalysed by phosphoribosylaminoimidazolecarboxamide formyltransferase / IMP cyclohydrolase: purH (J3359_12925).
(11) 1-(5'-Phosphoribosyl)-5-formamido-4-imidazolecarboxamide <=> IMP. IMP + H2O <=> 1-(5'-Phosphoribosyl)-5-formamido-4-imidazolecarboxamide (R01127, EC 3.5.4.10). Catalysed by phosphoribosylaminoimidazolecarboxamide formyltransferase / IMP cyclohydrolase: purH.

Reaction sequence 5
(1) 5-Phospho-alpha-D-ribose 1-diphosphate <=> 1-(5-Phospho-D-ribosyl)-ATP. 1-(5-Phospho-D-ribosyl)-ATP + Diphosphate <=> ATP + 5-Phospho-alpha-D-ribose 1-diphosphate (R01071, EC 2.4.2.17). Catalysed by ATP phosphoribosyltransferase: J3359_02125.
(2) 1-(5-Phospho-D-ribosyl)-ATP <=> Phosphoribosyl-AMP. 1-(5-Phospho-D-ribosyl)-ATP + H2O <=> Phosphoribosyl-AMP + Diphosphate (R04035, EC 3.6.1.31). Catalysed by phosphoribosyl-AMP cyclohydrolase / phosphoribosyl-ATP pyrophosphohydrolase: J3359_02165.
(3) Phosphoribosyl-AMP <=> 5-(5-Phospho-D-ribosylaminoformimino)-1-(5-phosphoribosyl)-imidazole-4-carboxamide. Phosphoribosyl-AMP + H2O <=> 5-(5-Phospho-D-ribosylaminoformimino)-1-(5-phosphoribosyl)-imidazole-4-carboxamide (R04037, EC 3.5.4.19). Catalysed by phosphoribosyl-AMP cyclohydrolase / phosphoribosyl-ATP pyrophosphohydrolase: J3359_02165.
(4) 5-(5-Phospho-D-ribosylaminoformimino)-1-(5-phosphoribosyl)-imidazole-4-carboxamide <=> N-(5'-Phospho-D-1'-ribulosylformimino)-5-amino-1-(5''-phospho-D-ribosyl)-4-imidazolecarboxamide (R04640, EC 5.3.1.16). Catalysed by phosphoribosylformimino-5-aminoimidazole carboxamide ribotide isomerase: hisA (J3359_02155).
(5) N-(5'-Phospho-D-1'-ribulosylformimino)-5-amino-1-(5''-phospho-D-ribosyl)-4-imidazolecarboxamide <=> D-erythro-1-(Imidazol-4-yl)glycerol 3-phosphate. N-(5'-Phospho-D-1'-ribulosylformimino)-5-amino-1-(5''-phospho-D-ribosyl)-4-imidazolecarboxamide + L-Glutamine <=> D-erythro-1-(Imidazol-4-yl)glycerol 3-phosphate + 1-(5'-Phosphoribosyl)-5-amino-4-imidazolecarboxamide + L-Glutamate (R04558, EC 4.3.2.10). Catalysed by imidazole glycerol-phosphate synthase subunit HisF: hisF (J3359_02160); imidazole glycerol-phosphate synthase subunit HisH: hisH (J3359_02145).
(6) D-erythro-1-(Imidazol-4-yl)glycerol 3-phosphate <=> 3-(Imidazol-4-yl)-2-oxopropyl phosphate. D-erythro-1-(Imidazol-4-yl)glycerol 3-phosphate <=> 3-(Imidazol-4-yl)-2-oxopropyl phosphate + H2O (R03457, EC 4.2.1.19). Catalysed by imidazoleglycerol-phosphate dehydratase / histidinol-phosphatase: hisB (J3359_02140).
(7) 3-(Imidazol-4-yl)-2-oxopropyl phosphate <=> L-Histidinol phosphate. L-Histidinol phosphate + 2-Oxoglutarate <=> 3-(Imidazol-4-yl)-2-oxopropyl phosphate + L-Glutamate (R03243, EC 2.6.1.9). Catalysed by histidinol-phosphate aminotransferase: hisC (J3359_02135).
(8) L-Histidinol phosphate <=> L-Histidinol. L-Histidinol phosphate + H2O <=> L-Histidinol + Orthophosphate (R03013, EC 3.1.3.15). Catalysed by imidazoleglycerol-phosphate dehydratase / histidinol-phosphatase: hisB.
(9) L-Histidinol <=> L-Histidinal. L-Histidinol + NAD+ <=> L-Histidinal + NADH + H+ (R03012, EC 1.1.1.23). Catalysed by histidinol dehydrogenase: hisD (J3359_02130).
(10) L-Histidinal <=> L-Histidine. L-Histidinal + H2O + NAD+ <=> L-Histidine + NADH + H+ (R01163, EC 1.1.1.23). Catalysed by histidinol dehydrogenase: hisD.

Reaction sequence 6
(1) alpha-D-Glucose <=> alpha-D-Glucose 6-phosphate. Polyphosphate + alpha-D-Glucose <=> Polyphosphate + alpha-D-Glucose 6-phosphate (R02189, EC 2.7.1.63). Catalysed by polyphosphate glucokinase: J3359_02560.
(2) alpha-D-Glucose 6-phosphate <=> D-Fructose 6-phosphate (R13199, EC 5.3.1.9). Catalysed by glucose-6-phosphate isomerase: pgi (J3359_07910).
(3) D-Fructose 6-phosphate <=> D-Fructose 1,6-bisphosphate. ATP + D-Fructose 6-phosphate <=> ADP + D-Fructose 1,6-bisphosphate (R00756, EC 2.7.1.11). Catalysed by 6-phosphofructokinase 1: pfkA (J3359_17850).
(4) D-Fructose 1,6-bisphosphate <=> Glycerone phosphate + D-Glyceraldehyde 3-phosphate (R01068, EC 4.1.2.13). Catalysed by fructose-bisphosphate aldolase, class II: fbaA (J3359_13005).
(5) Glycerone phosphate <=> D-Glyceraldehyde 3-phosphate. D-Glyceraldehyde 3-phosphate <=> Glycerone phosphate (R01015, EC 5.3.1.1). Catalysed by triosephosphate isomerase (TIM): J3359_05695.
(6) D-Glyceraldehyde 3-phosphate <=> 3-Phospho-D-glyceroyl phosphate. D-Glyceraldehyde 3-phosphate + Orthophosphate + NAD+ <=> 3-Phospho-D-glyceroyl phosphate + NADH + H+ (R01061, EC 1.2.1.12). Catalysed by glyceraldehyde 3-phosphate dehydrogenase (phosphorylating): J3359_17050, gap (J3359_17855).
(7) 3-Phospho-D-glyceroyl phosphate <=> 3-Phospho-D-glycerate. ATP + 3-Phospho-D-glycerate <=> ADP + 3-Phospho-D-glyceroyl phosphate (R01512, EC 2.7.2.3). Catalysed by phosphoglycerate kinase: J3359_08795.
(8) 3-Phospho-D-glycerate <=> 2-Phospho-D-glycerate. 2-Phospho-D-glycerate <=> 3-Phospho-D-glycerate (R01518, EC 5.4.2.12). Catalysed by 2,3-bisphosphoglycerate-independent phosphoglycerate mutase: J3359_07430.
(9) 2-Phospho-D-glycerate <=> Phosphoenolpyruvate. 2-Phospho-D-glycerate <=> Phosphoenolpyruvate + H2O (R00658, EC 4.2.1.11). Catalysed by enolase 1/2/3: eno (J3359_06635).
(10) Phosphoenolpyruvate <=> Pyruvate. ATP + Pyruvate <=> ADP + Phosphoenolpyruvate (R00200, EC 2.7.1.40). Catalysed by pyruvate kinase: pyk (J3359_12065).

Reaction sequence 7 (genes listed for only part of it)
(1) L-Glutamate <=> L-Glutamyl-tRNA(Glu). tRNA(Glu) + L-Glutamate + ATP <=> L-Glutamyl-tRNA(Glu) + Diphosphate + AMP (R05578, EC 6.1.1.17). Catalysed by glutamyl-tRNA synthetase: J3359_10950.
(2) L-Glutamyl-tRNA(Glu) <=> (S)-4-Amino-5-oxopentanoate. L-Glutamyl-tRNA(Glu) + NADPH + H+ <=> (S)-4-Amino-5-oxopentanoate + tRNA(Glu) + NADP+ (R04109, EC 1.2.1.70). Catalysed by glutamyl-tRNA reductase: hemA (J3359_00355).
(3) (S)-4-Amino-5-oxopentanoate <=> 5-Aminolevulinate. 5-Aminolevulinate <=> (S)-4-Amino-5-oxopentanoate (R02272, EC 5.4.3.8). Catalysed by glutamate-1-semialdehyde 2,1-aminomutase: hemL (J3359_00370).
(4) 5-Aminolevulinate <=> Porphobilinogen. 2 5-Aminolevulinate <=> Porphobilinogen + 2 H2O (R00036, EC 4.2.1.24). Catalysed by porphobilinogen synthase: hemB (J3359_00365).
(5) Porphobilinogen <=> Hydroxymethylbilane. 4 Porphobilinogen + H2O <=> Hydroxymethylbilane + 4 Ammonia (R00084, EC 2.5.1.61). Catalysed by hydroxymethylbilane synthase: hemC (J3359_00360).
(6) Hydroxymethylbilane <=> Uroporphyrinogen III. Hydroxymethylbilane <=> Uroporphyrinogen III + H2O (R03165, EC 4.2.1.75). Catalysed by uroporphyrinogen-III synthase: J3359_12285.
(7) Uroporphyrinogen III <=> Coproporphyrinogen III. Uroporphyrinogen III <=> Coproporphyrinogen III + 4 CO2 (R03197, EC 4.1.1.37). Catalysed by uroporphyrinogen decarboxylase: hemE (J3359_00380).
(8) Coproporphyrinogen III <=> Protoporphyrinogen IX. Coproporphyrinogen III + Oxygen <=> Protoporphyrinogen IX + 2 CO2 + 2 H2O (R03220, EC 1.3.3.3). Catalysed by coproporphyrinogen III oxidase: hemF (J3359_00385). Alternatively: Coproporphyrinogen III + 2 S-Adenosyl-L-methionine <=> Protoporphyrinogen IX + 2 CO2 + 2 L-Methionine + 2 5'-Deoxyadenosine (R06895, EC 1.3.98.3). Catalysed by oxygen-independent coproporphyrinogen III oxidase: hemN (J3359_06990).
(9) Protoporphyrinogen IX <=> Protoporphyrin. Reaction R03222 or R09489 or R12605.
(10) Protoporphyrin <=> Heme. Protoporphyrin + Fe2+ <=> Heme + 2 H+ (R00310, EC 4.98.1.1). Catalysed by protoporphyrin/coproporphyrin ferrochelatase: hemH (J3359_00335).

Reaction sequence 8
(1) L-Aspartate <=> 4-Phospho-L-aspartate. ATP + L-Aspartate <=> ADP + 4-Phospho-L-aspartate (R00480, EC 2.7.2.4). Catalysed by aspartate kinase: J3359_07100; bifunctional aspartokinase / homoserine dehydrogenase 1: thrA (J3359_12570), thrA (J3359_14150).
(2) 4-Phospho-L-aspartate <=> L-Aspartate 4-semialdehyde. L-Aspartate 4-semialdehyde + Orthophosphate + NADP+ <=> 4-Phospho-L-aspartate + NADPH + H+ (R02291, EC 1.2.1.11). Catalysed by aspartate-semialdehyde dehydrogenase: J3359_08670.
(3) L-Aspartate 4-semialdehyde <=> (2S,4S)-4-Hydroxy-2,3,4,5-tetrahydrodipicolinate. L-Aspartate 4-semialdehyde + Pyruvate <=> (2S,4S)-4-Hydroxy-2,3,4,5-tetrahydrodipicolinate + H2O (R10147, EC 4.3.3.7). Catalysed by 4-hydroxy-tetrahydrodipicolinate synthase: J3359_16710.
(4) (2S,4S)-4-Hydroxy-2,3,4,5-tetrahydrodipicolinate <=> 2,3,4,5-Tetrahydrodipicolinate. 2,3,4,5-Tetrahydrodipicolinate + NAD+ + H2O <=> (2S,4S)-4-Hydroxy-2,3,4,5-tetrahydrodipicolinate + NADH + H+ (R04198, EC 1.17.1.8). Catalysed by 4-hydroxy-tetrahydrodipicolinate reductase: dapB (J3359_16270). Alternatively: 2,3,4,5-Tetrahydrodipicolinate + NADP+ + H2O <=> (2S,4S)-4-Hydroxy-2,3,4,5-tetrahydrodipicolinate + NADPH + H+ (R04199, EC 1.17.1.8). Catalysed by 4-hydroxy-tetrahydrodipicolinate reductase: dapB.
(5) 2,3,4,5-Tetrahydrodipicolinate <=> LL-2,6-Diaminoheptanedioate. LL-2,6-Diaminoheptanedioate + 2-Oxoglutarate <=> 2,3,4,5-Tetrahydrodipicolinate + L-Glutamate + H2O (R07613, EC 2.6.1.83). Catalysed by LL-diaminopimelate aminotransferase: J3359_13750.
(6) LL-2,6-Diaminoheptanedioate <=> meso-2,6-Diaminoheptanedioate (R02735, EC 5.1.1.7). Catalysed by diaminopimelate epimerase: J3359_00615.
(7) meso-2,6-Diaminoheptanedioate <=> L-Lysine. meso-2,6-Diaminoheptanedioate <=> L-Lysine + CO2 (R00451, EC 4.1.1.20). Catalysed by diaminopimelate decarboxylase: lysA (J3359_02810).

Reaction sequence 9
(1) ADP <=> dADP. dADP + Thioredoxin disulfide + H2O <=> Thioredoxin + ADP (R02017, EC 1.17.4.1). Catalysed by ribonucleoside-diphosphate reductase alpha chain: J3359_08860; ribonucleoside-diphosphate reductase beta chain: J3359_08865.
(2) dADP <=> dATP. ATP + dADP <=> ADP + dATP (R01137, EC 2.7.4.6). Catalysed by nucleoside-diphosphate kinase: J3359_00675.
(3) New starting compound: GDP <=> dGDP. dGDP + Thioredoxin disulfide + H2O <=> GDP + Thioredoxin (R02019, EC 1.17.4.1). Catalysed by ribonucleoside-diphosphate reductase alpha chain: J3359_08860; ribonucleoside-diphosphate reductase beta chain: J3359_08865.
(4) dGDP <=> dGTP. ATP + dGDP <=> ADP + dGTP (R01857, EC 2.7.4.6). Catalysed by nucleoside-diphosphate kinase: J3359_00675.
(5) New starting compound: CDP <=> dCDP. dCDP + Thioredoxin disulfide + H2O <=> Thioredoxin + CDP (R02024, EC 1.17.4.1). Catalysed by ribonucleoside-diphosphate reductase alpha chain: J3359_08860; ribonucleoside-diphosphate reductase beta chain: J3359_08865.
(6) dCDP <=> dCTP. ATP + dCDP <=> ADP + dCTP (R02326, EC 2.7.4.6). Catalysed by nucleoside-diphosphate kinase: J3359_00675.

This pathway is Metabolic pathways - Polaribacter cellanae.
KEGG pathway pcea01100
Class: Pathway map
